Exchange and demand reactions in an organism or community that the file does not name
Subsystem of EColiCore2 (ECC2) (marco-corrao/iCH360_paper), a genome-scale metabolic model of an organism or community that the file does not name. It holds 30 reactions.

Boundary reactions, cytosol, leaves the system: p-Cresol; (2R,4S)-2-methyl-2,3,3,4-tetrahydroxytetrahydrofuran.
Boundary reactions, extracellular space, leaves the system: Acetate; Ethanol; Formate; Glycerol; H2; D-Lactate; Methanol; Succinate.
Boundary reactions, extracellular space, both ways: Calcium; Chloride; CO2; Co2+; Cu2+; Fe2+; Fe3+; D-Glucose; H+; H2O; potassium; magnesium; Mn2+; Molybdate; Ammonium; nickel; O2; Phosphate; Sulfate; Zinc.